# De Novo Triacylglycerol Biosynthesis TG(19:0/a-21:0/a-17:0) (SMP0033461, PW034363)

Organism: Homo sapiens
Category: Metabolic

## Description
A triglyceride (TG, triacylglycerol, TAG, or triacylglyceride) is an ester derived from glycerol and three fatty acids. Triglycerides are the main constituents of body fat in humans and other animals, as well as vegetable fat. They are also present in the blood to enable the bidirectional transference of adipose fat and blood glucose from the liver, and are a major component of human skin oils. (Wikipedia) De novo biosynthesis of triglycerides is also known as the phosphatidic acid pathway, and it is mainly associated with the liver and adipose tissue. All membrane-localized enzymes are coloured dark green in the image. First, dihydroxyacetone phosphate (or glycerone phosphate) from glycolysis is used by the cytosolic enzyme glycerol-3-phosphate dehydrogenase [NAD(+)] to synthesize sn-glycerol 3-phosphate. Second, the mitochondrial outer membrane enzyme glycerol-3-phosphate acyltransferase esterifies an acyl-group to the sn-1 position of sn-glycerol 3-phosphate to form 1-acyl-sn-glycerol 3-phosphate (lysophosphatidic acid or LPA). The next three steps are localized to the endoplasmic reticulum membrane. The enzyme 1-acyl-sn-glycerol-3-phosphate acyltransferase converts LPA into phosphatidic acid (1,2-diacyl-sn-glycerol 3-phosphate) by esterifying an acyl-group to the sn-2 position of the glycerol backbone. Next, magnesium-dependent phosphatidate phosphatase catalyzes the conversion of phosphatidic acid into diacylglycerol. Last, the enzyme diacylglycerol O-acyltransferase synthesizes triacylglycerol from diacylglycerol and a fatty acyl-CoA.

## Steps
1. NADH + Dihydroxyacetone phosphate + Hydrogen Ion => NAD + Glycerol 3-phosphate; catalyst: Glycerol-3-phosphate dehydrogenase [NAD(+)], cytoplasmic (GPD1)
2. Nonadecanoyl-CoA + Glycerol 3-phosphate => Coenzyme A + LPA(19:0/0:0); catalyst: Glycerol-3-phosphate acyltransferase 1, mitochondrial (GPAM)
3. Anteisoheneicosanoyl-CoA + LPA(19:0/0:0) => Coenzyme A + PA(19:0/a-21:0); catalyst: 1-acyl-sn-glycerol-3-phosphate acyltransferase alpha (AGPAT1)
4. Water + PA(19:0/a-21:0) => DG(19:0/a-21:0/0:0) + Phosphate; catalyst: Phosphatidate phosphatase LPIN1 (LPIN1)
5. Anteisoheptadecanoyl-CoA + DG(19:0/a-21:0/0:0) => Coenzyme A + TG(19:0/a-21:0/a-17:0); catalyst: Diacylglycerol O-acyltransferase 1 (DGAT1)

## Linked pathways
Glycolysis via Dihydroxyacetone phosphate

## Proteins
Glycerol-3-phosphate acyltransferase 1, mitochondrial (GPAM, Q9HCL2); Glycerol-3-phosphate dehydrogenase [NAD(+)], cytoplasmic (GPD1, P21695); 1-acyl-sn-glycerol-3-phosphate acyltransferase alpha (AGPAT1, Q99943); Diacylglycerol O-acyltransferase 1 (DGAT1, O75907); Phosphatidate phosphatase LPIN1 (LPIN1, Q14693)

## Metabolites
Anteisoheneicosanoyl-CoA; Anteisoheptadecanoyl-CoA; Coenzyme A; DG(19:0/a-21:0/0:0); Dihydroxyacetone phosphate; Glycerol 3-phosphate; Hydrogen Ion; LPA(19:0/0:0); NAD; NADH; Nonadecanoyl-CoA; PA(19:0/a-21:0); Phosphate; TG(19:0/a-21:0/a-17:0); Water

## References
PMID 18238778, PMID 21873652, PMID 16214399, PMID 8944226, PMID 24549054, PMID 7772607, PMID 14702039, PMID 17974005